One subsystem of consensus_com (YunliEricHsieh/IMIC), a genome-scale metabolic model of an organism or community that the file does not name: 10026 reactions and 4836 genes (part 6 of 47).
The model file names no subsystems; reactions are grouped by the subsystem or pathway that their identifiers have in BiGG, VMH, KEGG or MetaCyc, so a group may be only a fragment of its pathway.

1064. MNXR97820_c4
   H+ [extracellular space] + MNXM492 [extracellular space] => MNXM1 [cytosol_4] + MNXM492 [cytosol_4]
   Genes: HLX46_RS11690

1065. MNXR188317_c4_r
   MNXM1 [cytosol_4] + MNXM1104434 [cytosol_4] => H+ [extracellular space] + LACT-e0 [extracellular space]
   Genes: HLX46_RS06960

1066. ATP phosphohydrolase (disaccharide-importing)
   ATP [cytosol_14] + H2O [cytosol_14] + LACT-e0 [extracellular space] => H+ [cytosol_14] + LACT-c0 [cytosol_14] + ADP [cytosol_14] + Phosphate [cytosol_14]
   Genes: HLV39_RS06285 or HLV39_RS10495

1067. MNXR188314_c3
   LACT-e0 [extracellular space] + H2O [cytosol_3] + MNXM3 [cytosol_3] => MNXM1 [cytosol_3] + MNXM9 [cytosol_3] + MNXM40333 [cytosol_3] + MNXM1104434 [cytosol_3]
   Genes: HLX45_05920

1068. MNXR188314_c7
   LACT-e0 [extracellular space] + H2O [cytosol_7] + MNXM3 [cytosol_7] => MNXM1 [cytosol_7] + MNXM9 [cytosol_7] + MNXM40333 [cytosol_7] + MNXM1104434 [cytosol_7]
   Genes: HLX49_RS04340 or HLX49_RS07290

1069. MNXR145408_c7
   LACT-e0 [extracellular space] + MNXM73 [cytosol_7] => MNXM23 [cytosol_7] + MNXM1106813 [cytosol_7]
   Genes: HLX49_RS04445

1070. MNXR188314_c4
   LACT-e0 [extracellular space] + H2O [cytosol_4] + MNXM3 [cytosol_4] => MNXM1 [cytosol_4] + MNXM9 [cytosol_4] + MNXM40333 [cytosol_4] + MNXM1104434 [cytosol_4]
   Genes: HLX46_RS09025 or HLX46_RS09425 or HLX46_RS14040

1071. MNXR188320_c4
   H+ [extracellular space] + MNXM1104434 [cytosol_4] => LACT-e0 [extracellular space] + MNXM1 [cytosol_4]
   Genes: HLX46_RS06960

1072. MNXR188317_c4
   H+ [extracellular space] + LACT-e0 [extracellular space] => MNXM1 [cytosol_4] + MNXM1104434 [cytosol_4]
   Genes: HLX46_RS06960

1073. MNXR188932_c4_r
   MNXM1 [cytosol_4] + MNXM1106022 [cytosol_4] => H+ [extracellular space] + Trehalose [extracellular space]
   Genes: HLX46_RS06960 or HLX46_RS07915

1074. Trehalose  transport via ABC system
   ATP [cytosol_14] + H2O [cytosol_14] + Trehalose [extracellular space] => H+ [cytosol_14] + Trehalose [cytosol_14] + ADP [cytosol_14] + Phosphate [cytosol_14]
   Genes: HLV39_RS06285

1075. Trehalose transport via PEP:Pyr PTS
   Phosphoenolpyruvate [cytosol_14] + Trehalose [extracellular space] => Pyruvate [cytosol_14] + Alpha,alpha'-Trehalose 6-phosphate [cytosol_14]
   Genes: HLV39_RS07400 and HLV39_RS14360

1076. Alpha,alpha'-Trehalose 6-phosphate transport (transport mechanism unknown - evidence from biolog data)
   Alpha,alpha'-Trehalose 6-phosphate [cytosol_14] => Alpha,alpha'-Trehalose 6-phosphate [extracellular space]

1077. Alpha,alpha'-Trehalose 6-phosphate transport (transport mechanism unknown - evidence from biolog data)
   Alpha,alpha'-Trehalose 6-phosphate [extracellular space] => Alpha,alpha'-Trehalose 6-phosphate [cytosol_14]

1078. MNXR157161_e6
   Alpha,alpha'-Trehalose 6-phosphate [extracellular space] => MNXM448 [cytosol_6]

1079. MNXR157161_e6_r
   MNXM448 [cytosol_6] => Alpha,alpha'-Trehalose 6-phosphate [extracellular space]

1080. MNXR157161_e10
   Alpha,alpha'-Trehalose 6-phosphate [extracellular space] => MNXM448 [cytosol_10]

1081. MNXR157161_e10_r
   MNXM448 [cytosol_10] => Alpha,alpha'-Trehalose 6-phosphate [extracellular space]

1082. MNXR157161_e9
   Alpha,alpha'-Trehalose 6-phosphate [extracellular space] => MNXM448 [cytosol_9]

1083. MNXR157161_e9_r
   MNXM448 [cytosol_9] => Alpha,alpha'-Trehalose 6-phosphate [extracellular space]

1084. MNXR188928_e3
   Trehalose [extracellular space] + H2O [cytosol_3] + MNXM3 [cytosol_3] => MNXM1 [cytosol_3] + MNXM9 [cytosol_3] + MNXM40333 [cytosol_3] + MNXM1106022 [cytosol_3]
   Genes: HLX45_06990 or HLX45_06995 or (HLX45_06990 and HLX45_06995)

1085. MNXR188930_e3
   Trehalose [extracellular space] + MNXM73 [cytosol_3] => MNXM23 [cytosol_3] + MNXM448 [cytosol_3]
   Genes: HLX45_06995 or (HLX45_06990 and HLX45_06995)

1086. MNXR188928_e7
   Trehalose [extracellular space] + H2O [cytosol_7] + MNXM3 [cytosol_7] => MNXM1 [cytosol_7] + MNXM9 [cytosol_7] + MNXM40333 [cytosol_7] + MNXM1106022 [cytosol_7]
   Genes: HLX49_RS03755 or HLX49_RS06270

1087. MNXR188930_e7
   Trehalose [extracellular space] + MNXM73 [cytosol_7] => MNXM23 [cytosol_7] + MNXM448 [cytosol_7]
   Genes: HLX49_RS09185 or (HLX49_RS06935 and HLX49_RS07090) or (HLX49_RS07090 and HLX49_RS16390)

1088. MNXR188928_e4
   Trehalose [extracellular space] + H2O [cytosol_4] + MNXM3 [cytosol_4] => MNXM1 [cytosol_4] + MNXM9 [cytosol_4] + MNXM40333 [cytosol_4] + MNXM1106022 [cytosol_4]
   Genes: HLX46_RS01845 and HLX46_RS01850 and HLX46_RS09425

1089. MNXR101490_c4_r
   MNXM1 [cytosol_4] + MNXM738804 [cytosol_4] => H+ [extracellular space] + L-Methionine [extracellular space]
   Genes: HLX46_RS12845

1090. MNXR101490_c7
   H+ [extracellular space] + L-Methionine [extracellular space] => MNXM1 [cytosol_7] + MNXM738804 [cytosol_7]
   Genes: HLX49_RS03360 or HLX49_RS11660

1091. MNXR101491_e7
   H+ [extracellular space] + MNXM738804 [cytosol_7] => L-Methionine [extracellular space] + MNXM1 [cytosol_7]
   Genes: HLX49_RS11300

1092. MNXR101489_e4
   L-Methionine [extracellular space] + H2O [cytosol_4] + MNXM3 [cytosol_4] => MNXM1 [cytosol_4] + MNXM9 [cytosol_4] + MNXM40333 [cytosol_4] + MNXM738804 [cytosol_4]
   Genes: HLX46_RS00145 or HLX46_RS00155 or HLX46_RS08005 or HLX46_RS10875 or HLX46_RS10880 or (HLX46_RS00145 and HLX46_RS08005) or (HLX46_RS08005 and HLX46_RS08010) or (HLX46_RS00145 and HLX46_RS08005 and HLX46_RS08010)

1093. MNXR178938_c4_r
   MNXM1 [cytosol_4] + MNXM1106000 [cytosol_4] => H+ [extracellular space] + Maltose [extracellular space]
   Genes: HLX46_RS06960 or HLX46_RS09025 or HLX46_RS09425 or HLX46_RS12885

1094. Maltose transport via ABC system
   ATP [cytosol_14] + H2O [cytosol_14] + Maltose [extracellular space] => H+ [cytosol_14] + Maltose [cytosol_14] + ADP [cytosol_14] + Phosphate [cytosol_14]
   Genes: HLV39_RS06285 or HLV39_RS06290 or HLV39_RS06295 or (HLV39_RS06290 and HLV39_RS06295)

1095. TRANS-RXNAVI-26524.ce.brachyexp.CPD-3609_CPD-3609
   H+ [cytosol_14] + Maltose [cytosol_14] => H+ [extracellular space] + Maltose [extracellular space]
   Genes: HLV39_RS06285 or HLV39_RS10495

1096. Maltose transport via PEP:Pyr PTS
   Phosphoenolpyruvate [cytosol_14] + Maltose [extracellular space] => Maltose 6'-phosphate [cytosol_14] + Pyruvate [cytosol_14]
   Genes: HLV39_RS07400 and HLV39_RS14360

1097. TRANS-RXNAVI-26524.ce.brachyexp.CPD-3609_CPD-3609
   H+ [extracellular space] + Maltose [extracellular space] => H+ [cytosol_14] + Maltose [cytosol_14]
   Genes: HLV39_RS06285 or HLV39_RS10495

1098. MNXR174892_e3
   Maltose [extracellular space] + H2O [cytosol_3] + MNXM3 [cytosol_3] => MNXM1 [cytosol_3] + MNXM9 [cytosol_3] + MNXM40333 [cytosol_3] + MNXM1106000 [cytosol_3]
   Genes: HLX45_14125

1099. MNXR188359_e3
   Maltose [extracellular space] + MNXM73 [cytosol_3] => MNXM23 [cytosol_3] + MNXM1104316 [cytosol_3]

1100. MNXR178938_e3
   H+ [extracellular space] + Maltose [extracellular space] => MNXM1 [cytosol_3] + MNXM1106000 [cytosol_3]
   Genes: HLX45_04740

1101. MNXR174892_e7
   Maltose [extracellular space] + H2O [cytosol_7] + MNXM3 [cytosol_7] => MNXM1 [cytosol_7] + MNXM9 [cytosol_7] + MNXM40333 [cytosol_7] + MNXM1106000 [cytosol_7]
   Genes: HLX49_RS03755 or HLX49_RS04340 or HLX49_RS06270 or HLX49_RS07290 or (HLX49_RS06275 and HLX49_RS07925) or (HLX49_RS04335 and HLX49_RS04340 and HLX49_RS04345)

1102. MNXR188359_e7
   Maltose [extracellular space] + MNXM73 [cytosol_7] => MNXM23 [cytosol_7] + MNXM1104316 [cytosol_7]
   Genes: (HLX49_RS06935 and HLX49_RS07090 and HLX49_RS10945) or (HLX49_RS01010 and HLX49_RS07090 and HLX49_RS09185 and HLX49_RS16390)

1103. MNXR178938_e7
   H+ [extracellular space] + Maltose [extracellular space] => MNXM1 [cytosol_7] + MNXM1106000 [cytosol_7]
   Genes: HLX49_RS00260

1104. MNXR174892_e4
   Maltose [extracellular space] + H2O [cytosol_4] + MNXM3 [cytosol_4] => MNXM1 [cytosol_4] + MNXM9 [cytosol_4] + MNXM40333 [cytosol_4] + MNXM1106000 [cytosol_4]
   Genes: HLX46_RS07035 or HLX46_RS09020 or (HLX46_RS09020 and HLX46_RS09425) or (HLX46_RS01845 and HLX46_RS01850 and HLX46_RS09425 and HLX46_RS11920)

1105. MNXR153616_c4_r
   MNXM1 [cytosol_4] + MNXM729613 [cytosol_4] => H+ [extracellular space] + D-Fructose-e0 [extracellular space]
   Genes: HLX46_RS06960

1106. D-fructose transport via PEP:Pyr PTS
   Phosphoenolpyruvate [cytosol_14] + D-Fructose-e0 [extracellular space] => D-Fructose 1-phosphate [cytosol_14] + Pyruvate [cytosol_14]
   Genes: HLV39_RS14360

1107. Fructose transport via PEP:Pyr PTS (f6p generating) (periplasm)
   Phosphoenolpyruvate [cytosol_14] + D-Fructose-e0 [extracellular space] => D-Fructose 6-phosphate [cytosol_14] + Pyruvate [cytosol_14]
   Genes: HLV39_RS14360

1108. D-fructose transport in via proton symport
   H+ [extracellular space] + D-Fructose-e0 [extracellular space] => H+ [cytosol_14] + D-Fructose-c0 [cytosol_14]
   Genes: HLV39_RS14165

1109. D-fructose transport in via proton symport
   H+ [cytosol_14] + D-Fructose-c0 [cytosol_14] => H+ [extracellular space] + D-Fructose-e0 [extracellular space]
   Genes: HLV39_RS14165

1110. MNXR153611_c3
   D-Fructose-e0 [extracellular space] + MNXM73 [cytosol_3] => MNXM23 [cytosol_3] + MNXM1104787 [cytosol_3]
   Genes: HLX45_00355 or HLX45_12355

1111. MNXR135824_c3
   D-Fructose-e0 [extracellular space] + MNXM73 [cytosol_3] => MNXM23 [cytosol_3] + MNXM1107898 [cytosol_3]
   Genes: HLX45_11295

1112. MNXR153611_c7
   D-Fructose-e0 [extracellular space] + MNXM73 [cytosol_7] => MNXM23 [cytosol_7] + MNXM1104787 [cytosol_7]
   Genes: HLX49_RS00965 or HLX49_RS07090 or HLX49_RS07450 or HLX49_RS10885 or HLX49_RS12505

1113. MNXR135824_c7
   D-Fructose-e0 [extracellular space] + MNXM73 [cytosol_7] => MNXM23 [cytosol_7] + MNXM1107898 [cytosol_7]
   Genes: HLX49_RS00965 or HLX49_RS07090 or HLX49_RS07450 or HLX49_RS10885 or HLX49_RS12505

1114. MNXR153611_c4
   D-Fructose-e0 [extracellular space] + MNXM73 [cytosol_4] => MNXM23 [cytosol_4] + MNXM1104787 [cytosol_4]
   Genes: HLX46_RS02480 or HLX46_RS02490 or HLX46_RS10590

1115. MNXR135824_c4
   D-Fructose-e0 [extracellular space] + MNXM73 [cytosol_4] => MNXM23 [cytosol_4] + MNXM1107898 [cytosol_4]
   Genes: HLX46_RS02480 or HLX46_RS02490 or HLX46_RS10590

1116. MNXR153616_c4
   H+ [extracellular space] + D-Fructose-e0 [extracellular space] => MNXM1 [cytosol_4] + MNXM729613 [cytosol_4]
   Genes: HLX46_RS06960

1117. MNXR96371_c4_r
   MNXM1 [cytosol_4] + MNXM217 [cytosol_4] => H+ [extracellular space] + Benzoate [extracellular space]
   Genes: HLX46_RS07115

1118. MNXR96370_e4
   Benzoate [extracellular space] => MNXM217 [cytosol_4]
   Genes: none (spontaneous)

1119. MNXR96370_e4_r
   MNXM217 [cytosol_4] => Benzoate [extracellular space]
   Genes: none (spontaneous)

1120. MNXR96371_c4
   H+ [extracellular space] + Benzoate [extracellular space] => MNXM1 [cytosol_4] + MNXM217 [cytosol_4]
   Genes: HLX46_RS07115

1121. MNXR137055_c4_r
   MNXM1 [cytosol_4] + MNXM737068 [cytosol_4] => H+ [extracellular space] + MNXM737068 [extracellular space]
   Genes: HLX46_RS06960

1122. MNXR137055_c4
   H+ [extracellular space] + MNXM737068 [extracellular space] => MNXM1 [cytosol_4] + MNXM737068 [cytosol_4]
   Genes: HLX46_RS06960

1123. MNXR104731_c4_r
   MNXM1 [cytosol_4] + MNXM282 [cytosol_4] => H+ [extracellular space] + Taurine [extracellular space]
   Genes: HLX46_RS10190

1124. MNXR104731_c3
   H+ [extracellular space] + Taurine [extracellular space] => MNXM1 [cytosol_3] + MNXM282 [cytosol_3]
   Genes: HLX45_07510

1125. MNXR104732_e7
   Taurine [extracellular space] + H2O [cytosol_7] + MNXM3 [cytosol_7] => MNXM1 [cytosol_7] + MNXM9 [cytosol_7] + MNXM40333 [cytosol_7] + MNXM282 [cytosol_7]
   Genes: HLX49_RS00925 or HLX49_RS06770 or HLX49_RS06775

1126. MNXR104732_e4
   Taurine [extracellular space] + H2O [cytosol_4] + MNXM3 [cytosol_4] => MNXM1 [cytosol_4] + MNXM9 [cytosol_4] + MNXM40333 [cytosol_4] + MNXM282 [cytosol_4]
   Genes: HLX46_RS07175 or HLX46_RS08955 or HLX46_RS12345

1127. MNXR97148_c4_r
   MNXM1 [cytosol_4] + MNXM544 [cytosol_4] => H+ [extracellular space] + D Arabinose [extracellular space]
   Genes: HLX46_RS06960 or HLX46_RS07560 or HLX46_RS09520

1128. D-arabinose transport via proton symport (periplasm)
   H+ [extracellular space] + D Arabinose [extracellular space] => H+ [cytosol_14] + D Arabinose [cytosol_14]

1129. D-arabinose transport via proton antiport (periplasm)
   D Arabinose [cytosol_14] + H+ [extracellular space] => H+ [cytosol_14] + D Arabinose [extracellular space]
   Genes: HLV39_RS03565

1130. L-arabinose transport via ABC system
   ATP [cytosol_14] + H2O [cytosol_14] + D Arabinose [extracellular space] => H+ [cytosol_14] + ADP [cytosol_14] + D Arabinose [cytosol_14] + Phosphate [cytosol_14]
   Genes: HLV39_RS06285 or HLV39_RS10495

1131. MNXR97148_e3
   H+ [extracellular space] + D Arabinose [extracellular space] => MNXM1 [cytosol_3] + MNXM544 [cytosol_3]
   Genes: HLX45_00155

1132. MNXR97149_e3
   H+ [extracellular space] + MNXM544 [cytosol_3] => D Arabinose [extracellular space] + MNXM1 [cytosol_3]
   Genes: HLX45_00155

1133. MNXR95934_c3
   D Arabinose [extracellular space] + H2O [cytosol_3] + MNXM3 [cytosol_3] => MNXM1 [cytosol_3] + MNXM9 [cytosol_3] + MNXM40333 [cytosol_3] + MNXM544 [cytosol_3]
   Genes: HLX45_05125

1134. MNXR95934_c7
   D Arabinose [extracellular space] + H2O [cytosol_7] + MNXM3 [cytosol_7] => MNXM1 [cytosol_7] + MNXM9 [cytosol_7] + MNXM40333 [cytosol_7] + MNXM544 [cytosol_7]
   Genes: HLX49_RS07290 or HLX49_RS13785 or HLX49_RS14670

1135. MNXR95934_c4
   D Arabinose [extracellular space] + H2O [cytosol_4] + MNXM3 [cytosol_4] => MNXM1 [cytosol_4] + MNXM9 [cytosol_4] + MNXM40333 [cytosol_4] + MNXM544 [cytosol_4]
   Genes: HLX46_RS07020 or HLX46_RS09425

1136. MNXR137101_c4_r
   MNXM1 [cytosol_4] + MNXM1104590 [cytosol_4] => H+ [extracellular space] + D-Mannitol [extracellular space]
   Genes: HLX46_RS06960

1137. Mannitol transport via PEP:Pyr PTS
   Phosphoenolpyruvate [cytosol_14] + D-Mannitol [extracellular space] => Pyruvate [cytosol_14] + D-Mannitol 1-phosphate [cytosol_14]
   Genes: HLV39_RS07400 and HLV39_RS14360

1138. TRANS-RXNAVI-26732.ce.brachyexp.MANNITOL_MANNITOL
   ATP [cytosol_14] + H2O [cytosol_14] + D-Mannitol [extracellular space] => H+ [cytosol_14] + D-Mannitol-c0 [cytosol_14] + ADP [cytosol_14] + Phosphate [cytosol_14]
   Genes: HLV39_RS06285

1139. MNXR145659_e3
   D-Mannitol [extracellular space] + MNXM73 [cytosol_3] => MNXM23 [cytosol_3] + MNXM90126 [cytosol_3]
   Genes: HLX45_08945

1140. MNXR137768_c3
   D-Mannitol [extracellular space] + H2O [cytosol_3] + MNXM3 [cytosol_3] => MNXM1 [cytosol_3] + MNXM9 [cytosol_3] + MNXM40333 [cytosol_3] + MNXM1104590 [cytosol_3]
   Genes: HLX45_11295

1141. MNXR145659_e7
   D-Mannitol [extracellular space] + MNXM73 [cytosol_7] => MNXM23 [cytosol_7] + MNXM90126 [cytosol_7]
   Genes: (HLX49_RS06935 and HLX49_RS07090) or (HLX49_RS00975 and HLX49_RS07090 and HLX49_RS16390)

1142. MNXR156934_e7_r
   MNXM90126 [cytosol_7] => MNXM90126 [extracellular space]

1143. MNXR156934_e7
   MNXM90126 [extracellular space] => MNXM90126 [cytosol_7]

1144. MNXR156934_e12
   MNXM90126 [extracellular space] => MNXM90126 [cytosol_12]
   Genes: HLV32_RS07405 or (HLV32_RS07400 and HLV32_RS11670) or (HLV32_RS07410 and HLV32_RS07400 and HLV32_RS11670 and HLV32_RS11675)

1145. MNXR156934_e12_r
   MNXM90126 [cytosol_12] => MNXM90126 [extracellular space]
   Genes: HLV32_RS00345 or HLV32_RS08665

1146. MNXR156934_e13
   MNXM90126 [extracellular space] => MNXM90126 [cytosol_13]

1147. MNXR156934_e13_r
   MNXM90126 [cytosol_13] => MNXM90126 [extracellular space]

1148. MNXR156934_e8
   MNXM90126 [extracellular space] => MNXM90126 [cytosol_8]

1149. MNXR156934_e8_r
   MNXM90126 [cytosol_8] => MNXM90126 [extracellular space]

1150. MNXR137768_c7
   D-Mannitol [extracellular space] + H2O [cytosol_7] + MNXM3 [cytosol_7] => MNXM1 [cytosol_7] + MNXM9 [cytosol_7] + MNXM40333 [cytosol_7] + MNXM1104590 [cytosol_7]
   Genes: HLX49_RS07290

1151. MNXR145659_e4
   D-Mannitol [extracellular space] + MNXM73 [cytosol_4] => MNXM23 [cytosol_4] + MNXM90126 [cytosol_4]
   Genes: HLX46_RS02495 or (HLX46_RS02495 and HLX46_RS02480)

1152. MNXR137101_c4
   H+ [extracellular space] + D-Mannitol [extracellular space] => MNXM1 [cytosol_4] + MNXM1104590 [cytosol_4]
   Genes: HLX46_RS06960

1153. MNXR137110_c4_r
   MNXM1 [cytosol_4] + MNXM726888 [cytosol_4] => H+ [extracellular space] + Cellobiose [extracellular space]
   Genes: HLX46_RS06960

1154. Cellobiose transport (transport mechanism unknown - evidence from biolog data)
   Cellobiose [extracellular space] => Cellobiose [cytosol_14]

1155. Cellobiose transport (transport mechanism unknown - evidence from biolog data)
   Cellobiose [cytosol_14] => Cellobiose [extracellular space]

1156. cellobiose transport via PEP:Pyr PTS
   Phosphoenolpyruvate [cytosol_14] + Cellobiose [extracellular space] => cellobiose 6-phoshate-c0 [cytosol_14] + Pyruvate [cytosol_14]
   Genes: HLV39_RS06285

1157. Cellobiose transport via proton symport
   H+ [extracellular space] + Cellobiose [extracellular space] => H+ [cytosol_14] + Cellobiose [cytosol_14]
   Genes: HLV39_RS06285

1158. Cellobiose transport via proton symport
   H+ [cytosol_14] + Cellobiose [cytosol_14] => H+ [extracellular space] + Cellobiose [extracellular space]
   Genes: HLV39_RS06285

1159. MNXR96586_e3
   Cellobiose [extracellular space] + MNXM73 [cytosol_3] => MNXM23 [cytosol_3] + MNXM1107797 [cytosol_3]
   Genes: HLX45_15165 and HLX45_15175

1160. MNXR137110_e3
   H+ [extracellular space] + Cellobiose [extracellular space] => MNXM1 [cytosol_3] + MNXM726888 [cytosol_3]

1161. MNXR96586_e7
   Cellobiose [extracellular space] + MNXM73 [cytosol_7] => MNXM23 [cytosol_7] + MNXM1107797 [cytosol_7]
   Genes: HLX49_RS00995 or HLX49_RS15190 or HLX49_RS16390 or (HLX49_RS06935 and HLX49_RS07090 and HLX49_RS15185) or (HLX49_RS00995 and HLX49_RS00990 and HLX49_RS06935 and HLX49_RS07090) or (HLX49_RS00985 and HLX49_RS06935 and HLX49_RS07090 and HLX49_RS15185 and HLX49_RS15190)

1162. MNXR137110_e7
   H+ [extracellular space] + Cellobiose [extracellular space] => MNXM1 [cytosol_7] + MNXM726888 [cytosol_7]
   Genes: HLX49_RS00260

1163. MNXR137110_c4
   H+ [extracellular space] + Cellobiose [extracellular space] => MNXM1 [cytosol_4] + MNXM726888 [cytosol_4]
   Genes: HLX46_RS06960

1164. MNXR95090_c4_r
   MNXM1 [cytosol_4] + MNXM729972 [cytosol_4] => H+ [extracellular space] + 5-Methylthio-D-ribose-e0 [extracellular space]

1165. MNXR95090_c4
   H+ [extracellular space] + 5-Methylthio-D-ribose-e0 [extracellular space] => MNXM1 [cytosol_4] + MNXM729972 [cytosol_4]

1166. MNXR153252_c4_r
   CO-e0 [extracellular space] + MNXM1 [cytosol_4] => H+ [extracellular space] + MNXM726638 [cytosol_4]

1167. MNXR153252_c4
   H+ [extracellular space] + MNXM726638 [cytosol_4] => CO-e0 [extracellular space] + MNXM1 [cytosol_4]

1168. MNXR134964_c4_r
   MNXM1 [cytosol_4] + MNXM42654 [cytosol_4] => H+ [extracellular space] + MNXM42654 [extracellular space]
   Genes: HLX46_RS06980 and HLX46_RS05905

1169. MNXR134963_c7
   MNXM42654 [extracellular space] + H2O [cytosol_7] + MNXM3 [cytosol_7] => MNXM1 [cytosol_7] + MNXM9 [cytosol_7] + MNXM40333 [cytosol_7] + MNXM42654 [cytosol_7]
   Genes: HLX49_RS12545 and HLX49_RS08230 and HLX49_RS08225

1170. MNXR134964_c4
   H+ [extracellular space] + MNXM42654 [extracellular space] => MNXM1 [cytosol_4] + MNXM42654 [cytosol_4]
   Genes: HLX46_RS06980 and HLX46_RS05905

1171. MNXR104830_c4_r
   MNXM1 [cytosol_4] + MNXM386 [cytosol_4] => H+ [extracellular space] + Thymine [extracellular space]
   Genes: HLX46_RS02505

1172. Thymine reversible transport via facilated diffusion
   Thymine [extracellular space] => Thymine [cytosol_14]
   Genes: HLV39_RS04615

1173. Thymine reversible transport via facilated diffusion
   Thymine [cytosol_14] => Thymine [extracellular space]
   Genes: HLV39_RS04615

1174. MNXR104853_e3
   Thymine [extracellular space] => MNXM386 [cytosol_3]
   Genes: HLX45_14860

1175. MNXR104853_e3_r
   MNXM386 [cytosol_3] => Thymine [extracellular space]
   Genes: HLX45_14860

1176. MNXR104853_e7
   Thymine [extracellular space] => MNXM386 [cytosol_7]
   Genes: HLX49_RS00940

1177. MNXR104853_e7_r
   MNXM386 [cytosol_7] => Thymine [extracellular space]
   Genes: HLX49_RS00940

1178. MNXR104853_e4
   Thymine [extracellular space] => MNXM386 [cytosol_4]

1179. MNXR104853_e4_r
   MNXM386 [cytosol_4] => Thymine [extracellular space]

1180. MNXR104830_c4
   H+ [extracellular space] + Thymine [extracellular space] => MNXM1 [cytosol_4] + MNXM386 [cytosol_4]
   Genes: HLX46_RS02505

1181. MNXR190662_c4_r
   MNXM1 [cytosol_4] + MNXM1102072 [cytosol_4] => H+ [extracellular space] + S-Adenosyl-L-methionine [extracellular space]

1182. MNXR190662_c4
   H+ [extracellular space] + S-Adenosyl-L-methionine [extracellular space] => MNXM1 [cytosol_4] + MNXM1102072 [cytosol_4]

1183. MNXR191136_c4_r
   MNXM1 [cytosol_4] + MNXM1106761 [cytosol_4] => H+ [extracellular space] + L-Leucine-e0 [extracellular space]

1184. MNXR191136_c4
   H+ [extracellular space] + L-Leucine-e0 [extracellular space] => MNXM1 [cytosol_4] + MNXM1106761 [cytosol_4]

1185. MNXR96334_c4_r
   MNXM1 [cytosol_4] + MNXM304 [cytosol_4] => H+ [extracellular space] + Biotin [extracellular space]

1186. Biotin ABC transporter
   ATP [cytosol_14] + H2O [cytosol_14] + Biotin [extracellular space] => H+ [cytosol_14] + Biotin [cytosol_14] + ADP [cytosol_14] + Phosphate [cytosol_14]
   Genes: HLV39_RS12845

1187. Release of biotin across the basolatral membrane
   Biotin [cytosol_14] => Biotin [extracellular space]
   Genes: HLV39_RS12845

1188. Biotin uptake
   H+ [extracellular space] + Biotin [extracellular space] => H+ [cytosol_14] + Biotin [cytosol_14]
   Genes: HLV39_RS12845

1189. Release of biotin across the basolatral membrane
   Biotin [extracellular space] => Biotin [cytosol_14]
   Genes: HLV39_RS12845

1190. MNXR134811_e3
   Biotin [extracellular space] + H2O [cytosol_3] + MNXM3 [cytosol_3] => MNXM1 [cytosol_3] + MNXM9 [cytosol_3] + MNXM40333 [cytosol_3] + MNXM304 [cytosol_3]

1191. MNXR96333_e3
   MNXM304 [cytosol_3] => Biotin [extracellular space]
   Genes: HLX45_15075

1192. MNXR96334_e3
   H+ [extracellular space] + Biotin [extracellular space] => MNXM1 [cytosol_3] + MNXM304 [cytosol_3]
   Genes: HLX45_13405

1193. MNXR96333_e3_r
   Biotin [extracellular space] => MNXM304 [cytosol_3]
   Genes: HLX45_01420

1194. MNXR134811_e7
   Biotin [extracellular space] + H2O [cytosol_7] + MNXM3 [cytosol_7] => MNXM1 [cytosol_7] + MNXM9 [cytosol_7] + MNXM40333 [cytosol_7] + MNXM304 [cytosol_7]
   Genes: HLX49_RS13405 and HLX49_RS13395 and HLX49_RS13400

1195. MNXR96333_e7
   MNXM304 [cytosol_7] => Biotin [extracellular space]

1196. MNXR96334_e7
   H+ [extracellular space] + Biotin [extracellular space] => MNXM1 [cytosol_7] + MNXM304 [cytosol_7]
   Genes: HLX49_RS13325

1197. MNXR96333_e7_r
   Biotin [extracellular space] => MNXM304 [cytosol_7]

1198. MNXR134811_c4
   Biotin [extracellular space] + H2O [cytosol_4] + MNXM3 [cytosol_4] => MNXM1 [cytosol_4] + MNXM9 [cytosol_4] + MNXM40333 [cytosol_4] + MNXM304 [cytosol_4]
   Genes: HLX46_RS10120 or HLX46_RS10110 or HLX46_RS10115

1199. MNXR100260_c4_r
   MNXM1 [cytosol_4] + MNXM37 [cytosol_4] => H+ [extracellular space] + L-Glutamine [extracellular space]

1200. MNXR100260_c7
   H+ [extracellular space] + L-Glutamine [extracellular space] => MNXM1 [cytosol_7] + MNXM37 [cytosol_7]
   Genes: HLX49_RS14290

1201. MNXR100262_c7
   H+ [extracellular space] + MNXM37 [cytosol_7] => L-Glutamine [extracellular space] + MNXM1 [cytosol_7]
   Genes: HLX49_RS14290

1202. MNXR100258_e4
   L-Glutamine [extracellular space] + H2O [cytosol_4] + MNXM3 [cytosol_4] => MNXM1 [cytosol_4] + MNXM9 [cytosol_4] + MNXM40333 [cytosol_4] + MNXM37 [cytosol_4]
   Genes: HLX46_RS10875 or HLX46_RS10880 or HLX46_RS13745 or (HLX46_RS00065 and HLX46_RS01320) or (HLX46_RS10140 and HLX46_RS10880) or (HLX46_RS10140 and HLX46_RS10145 and HLX46_RS10150 and HLX46_RS10880)

1203. MNXR138863_c4_r
   MNXM1 [cytosol_4] + MNXM730135 [cytosol_4] => H+ [extracellular space] + Thiamin [extracellular space]

1204. MNXR138863_c7
   H+ [extracellular space] + Thiamin [extracellular space] => MNXM1 [cytosol_7] + MNXM730135 [cytosol_7]
   Genes: HLX49_RS04480

1205. MNXR104827_e4
   Thiamin [extracellular space] + H2O [cytosol_4] + MNXM3 [cytosol_4] => MNXM1 [cytosol_4] + MNXM9 [cytosol_4] + MNXM40333 [cytosol_4] + MNXM730135 [cytosol_4]
   Genes: (HLX46_RS04550 and HLX46_RS04545) or (HLX46_RS04550 and HLX46_RS13025)

1206. MNXR190762_c4_r
   MNXM1 [cytosol_4] + MNXM9 [cytosol_4] + MNXM40333 [cytosol_4] + MNXM1104756 [cytosol_4] => Cbl [extracellular space] + H2O [cytosol_4] + MNXM3 [cytosol_4]

1207. MNXR190762_c4
   Cbl [extracellular space] + H2O [cytosol_4] + MNXM3 [cytosol_4] => MNXM1 [cytosol_4] + MNXM9 [cytosol_4] + MNXM40333 [cytosol_4] + MNXM1104756 [cytosol_4]

1208. MNXR99612_c4_r
   MNXM1 [cytosol_4] + MNXM617 [cytosol_4] => H+ [extracellular space] + Folate [extracellular space]

1209. MNXR99612_c7
   H+ [extracellular space] + Folate [extracellular space] => MNXM1 [cytosol_7] + MNXM617 [cytosol_7]

1210. MNXR99612_c4
   H+ [extracellular space] + Folate [extracellular space] => MNXM1 [cytosol_4] + MNXM617 [cytosol_4]

1211. MNXR146809_e6
   Folate [extracellular space] => MNXM617 [cytosol_6]

1212. MNXR99612_c6_r
   MNXM1 [cytosol_6] + MNXM617 [cytosol_6] => H+ [extracellular space] + Folate [extracellular space]

1213. MNXR99612_c6
   H+ [extracellular space] + Folate [extracellular space] => MNXM1 [cytosol_6] + MNXM617 [cytosol_6]

1214. MNXR96971_e6
   2 MNXM1 [cytosol_6] + 0.5 MNXM735438 [cytosol_6] + 2 MNXM5750 [cytosol_6] => 2 H+ [extracellular space] + H2O [cytosol_6] + 2 MNXM731967 [cytosol_6]
   Genes: HLX48_RS05145 and HLX48_RS05140 and HLX48_RS05135 and HLX48_RS05150

1215. MNXR99480_e6
   Formate [extracellular space] + 2 MNXM1 [cytosol_6] + MNXM509 [cytosol_6] => H+ [extracellular space] + CO2 [extracellular space] + MNXM223 [cytosol_6]
   Genes: HLX48_RS07850

1216. MNXR97034_e6
   MNXM223 [cytosol_6] + 2 MNXM11551 [cytosol_6] => 2 H+ [extracellular space] + 2 MNXM5750 [cytosol_6] + MNXM509 [cytosol_6]
   Genes: HLX48_RS06240

1217. MNXR101865_e6
   4 MNXM1 [cytosol_6] + MNXM10 [cytosol_6] + MNXM509 [cytosol_6] => 3 H+ [extracellular space] + MNXM8 [cytosol_6] + MNXM223 [cytosol_6]
   Genes: HLX48_RS07230

1218. MNXR97530_e6
   Dimethyl sulfoxide [extracellular space] + MNXM223 [cytosol_6] => Dimethyl sulfide [extracellular space] + H2O [extracellular space] + MNXM509 [cytosol_6]
   Genes: HLX48_RS07845 or HLX48_RS11445

1219. MNXR100754_c6
   2 MNXM1 [cytosol_6] + MNXM509 [cytosol_6] + MNXM1108018 [cytosol_6] => 2 H+ [extracellular space] + MNXM223 [cytosol_6]
   Genes: HLX48_RS05685 and HLX48_RS06720 and HLX48_RS09265

1220. MNXR145789_e6
   2 MNXM1 [cytosol_6] + MNXM223 [cytosol_6] + MNXM732398 [cytosol_6] => 2 H+ [extracellular space] + H2O [cytosol_6] + MNXM509 [cytosol_6] + MNXM107 [cytosol_6]
   Genes: HLX48_RS14905

1221. MNXR101984_c6_r
   MNXM1 [cytosol_6] + MNXM107 [cytosol_6] => H+ [extracellular space] + Nitrite [extracellular space]
   Genes: HLX48_RS12805 or HLX48_RS12810

1222. MNXR102064_e2
   2 H+ [extracellular space] + Nitrite [extracellular space] + 3 MNXM191 [cytosol_2] => Ammonium [extracellular space] + 2 H2O [extracellular space] + 3 MNXM232 [cytosol_2]

1223. MNXR100753_c2
   2 MNXM1 [cytosol_2] + MNXM232 [cytosol_2] + MNXM1108018 [cytosol_2] => 2 H+ [extracellular space] + MNXM191 [cytosol_2]
   Genes: HLX44_RS02940 or HLX44_RS14595 or HLX44_RS15790 and HLX44_RS18835 or HLX44_RS19975 and HLX44_RS18840

1224. MNXR97031_c2
   2 MNXM1 [cytosol_2] + 0.5 MNXM735438 [cytosol_2] + MNXM191 [cytosol_2] => 2 H+ [extracellular space] + H2O [cytosol_2] + MNXM232 [cytosol_2]
   Genes: HLX44_RS11060 and HLX44_RS11065

1225. MNXR137699_c2
   MNXM1 [cytosol_2] + MNXM10 [cytosol_2] + 2 MNXM27 [cytosol_2] + MNXM232 [cytosol_2] => 2 Sodium [extracellular space] + MNXM8 [cytosol_2] + MNXM191 [cytosol_2]
   Genes: HLX44_RS00525 or HLX44_RS00490 or HLX44_RS05155 or HLX44_RS05395 or HLX44_RS05040 or HLX44_RS06100 or HLX44_RS06960 or HLX44_RS08645 or HLX44_RS11090 or HLX44_RS12065 or HLX44_RS13730 or HLX44_RS13765 or HLX44_RS14115 or HLX44_RS14355 or HLX44_RS14460 or HLX44_RS17480 or HLX44_RS18660 or HLX44_RS18670 or HLX44_RS19220 or HLX44_RS19360 or HLX44_RS19745 or HLX44_RS20580 or HLX44_RS20560

1226. MNXR145788_c2
   2 MNXM1 [cytosol_2] + MNXM191 [cytosol_2] + MNXM732398 [cytosol_2] => 2 H+ [extracellular space] + H2O [cytosol_2] + MNXM232 [cytosol_2] + MNXM107 [cytosol_2]
   Genes: HLX44_RS05120 or HLX44_RS16350 and HLX44_RS16355 and HLX44_RS16595 and HLX44_RS16590 and HLX44_RS16360 and HLX44_RS16585 and HLX44_RS16365 and HLX44_RS16580

1227. MNXR102065_e2
   2 H+ [extracellular space] + Nitrite [extracellular space] + 3 MNXM223 [cytosol_2] => Ammonium [extracellular space] + 2 H2O [extracellular space] + 3 MNXM509 [cytosol_2]

1228. MNXR99638_e2
   2 H+ [extracellular space] + MNXM25 [cytosol_2] + MNXM509 [cytosol_2] => 2 MNXM1 [cytosol_2] + MNXM737340 [cytosol_2] + MNXM223 [cytosol_2]
   Genes: HLX44_RS08690 and HLX44_RS08685 and HLX44_RS08680

1229. MNXR141845_c2
   Nitrite [extracellular space] + 2 MNXM1 [cytosol_2] + MNXM731962 [cytosol_2] => NO-e0 [extracellular space] + H2O [extracellular space] + MNXM731953 [cytosol_2]
   Genes: HLX44_RS11060

1230. MNXR101681_c2
   Manganese [extracellular space] + 2 MNXM1 [cytosol_2] => 2 H+ [extracellular space] + MNXM2255 [cytosol_2]
   Genes: HLX44_RS05345 or HLX44_RS11390 or HLX44_RS21480

1231. MNXR101681_c2_r
   2 H+ [extracellular space] + MNXM2255 [cytosol_2] => Manganese [extracellular space] + 2 MNXM1 [cytosol_2]
   Genes: HLX44_RS05345 or HLX44_RS11390 or HLX44_RS21480

1232. MNXR96796_c2
   2 Chloride [extracellular space] + MNXM1 [cytosol_2] => H+ [extracellular space] + 2 MNXM735978 [cytosol_2]
   Genes: HLX44_RS00525 or HLX44_RS05040 or HLX44_RS10390 or HLX44_RS13765 or HLX44_RS14460 or HLX44_RS14440 or HLX44_RS17450 or HLX44_RS22860

1233. MNXR96797_e2_r
   MNXM735978 [cytosol_2] => Chloride [extracellular space]

1234. MNXR96797_e4
   Chloride [extracellular space] => MNXM735978 [cytosol_4]

1235. MNXR96796_c4_r
   H+ [extracellular space] + 2 MNXM735978 [cytosol_4] => 2 Chloride [extracellular space] + MNXM1 [cytosol_4]
   Genes: HLX46_RS05010 or HLX46_RS09520 or HLX46_RS11690

1236. MNXR96797_e6
   Chloride [extracellular space] => MNXM735978 [cytosol_6]
   Genes: HLX48_RS02700

1237. MNXR96796_e6
   H+ [extracellular space] + 2 MNXM735978 [cytosol_6] => 2 Chloride [extracellular space] + MNXM1 [cytosol_6]
   Genes: HLX48_RS02700

1238. MNXR101866_e6
   4 MNXM1 [cytosol_6] + MNXM10 [cytosol_6] + MNXM2178 [cytosol_6] => 3 H+ [extracellular space] + MNXM8 [cytosol_6] + MNXM558 [cytosol_6]
   Genes: HLX48_RS07230

1239. MNXR97532_e6
   Dimethyl sulfoxide [extracellular space] + MNXM558 [cytosol_6] => Dimethyl sulfide [extracellular space] + H2O [extracellular space] + MNXM2178 [cytosol_6]
   Genes: HLX48_RS07845 or HLX48_RS11445

1240. MNXR100755_c6
   2 MNXM1 [cytosol_6] + MNXM2178 [cytosol_6] + MNXM1108018 [cytosol_6] => 2 H+ [extracellular space] + MNXM558 [cytosol_6]
   Genes: HLX48_RS05685 and HLX48_RS06720 and HLX48_RS09265

1241. MNXR104780_e6
   Tetrathionate [extracellular space] + MNXM558 [cytosol_6] => 2 H+ [extracellular space] + 2 Thiosulfate [extracellular space] + MNXM2178 [cytosol_6]
   Genes: HLX48_RS08715 and HLX48_RS08720 and HLX48_RS08725

1242. MNXR104960_e6
   2 H+ [extracellular space] + Thiosulfate [extracellular space] + MNXM223 [cytosol_6] => Hydrogen sulfide [extracellular space] + Sulfite [extracellular space] + 2 MNXM1 [cytosol_6] + MNXM509 [cytosol_6]
   Genes: HLX48_RS07845

1243. MNXR101878_e6
   4 MNXM1 [cytosol_6] + MNXM10 [cytosol_6] + MNXM27 [cytosol_6] + MNXM232 [cytosol_6] => 3 H+ [extracellular space] + Sodium [extracellular space] + MNXM8 [cytosol_6] + MNXM191 [cytosol_6]
   Genes: HLX48_RS06380 and HLX48_RS06390 and HLX48_RS06395 and HLX48_RS06400 and HLX48_RS06405 and HLX48_RS06385

1244. MNXR104962_e6
   2 H+ [extracellular space] + Thiosulfate [extracellular space] + MNXM191 [cytosol_6] => Hydrogen sulfide [extracellular space] + Sulfite [extracellular space] + 2 MNXM1 [cytosol_6] + MNXM232 [cytosol_6]
   Genes: HLX48_RS07845

1245. MNXR138656_e6
   4 MNXM1 [cytosol_6] + 2 MNXM1108006 [cytosol_6] + MNXM732398 [cytosol_6] => 2 H+ [extracellular space] + H2O [cytosol_6] + 2 MNXM731954 [cytosol_6] + MNXM107 [cytosol_6]

1246. MNXR102059_e6
   2 MNXM1 [cytosol_6] + MNXM12233 [cytosol_6] + MNXM732398 [cytosol_6] => 2 H+ [extracellular space] + H2O [cytosol_6] + MNXM12236 [cytosol_6] + MNXM107 [cytosol_6]

1247. MNXR142367_c6_r
   3 H+ [extracellular space] + MNXM12236 [cytosol_6] + 2 MNXM731962 [cytosol_6] => MNXM1 [cytosol_6] + 2 MNXM731953 [cytosol_6] + MNXM89812 [cytosol_6]
   Genes: HLX48_RS07650 and HLX48_RS07655

1248. MNXR102098_e6
   MNXM1 [cytosol_6] + 2 MNXM27 [cytosol_6] + MNXM46 [cytosol_6] => 2 Sodium [extracellular space] + MNXM13 [cytosol_6] + MNXM23 [cytosol_6]
   Genes: HLX48_RS01375 and HLX48_RS01370

1249. MNXR96810_e6_r
   MNXM13 [cytosol_6] => CO2 [extracellular space]
   Genes: none (spontaneous)

1250. export_MNXM13_6
   MNXM13 [cytosol_6] => CO2 [extracellular space]

1251. MNXR100753_c6
   2 MNXM1 [cytosol_6] + MNXM232 [cytosol_6] + MNXM1108018 [cytosol_6] => 2 H+ [extracellular space] + MNXM191 [cytosol_6]
   Genes: HLX48_RS05685 and HLX48_RS06720 and HLX48_RS09265

1252. MNXR104974_e6
   Trithionate [extracellular space] + MNXM191 [cytosol_6] => Thiosulfate [extracellular space] + Sulfite [extracellular space] + 4 MNXM1 [cytosol_6] + MNXM232 [cytosol_6]
   Genes: HLX48_RS08715 and HLX48_RS08720 and HLX48_RS08725

1253. MNXR104961_e6
   2 H+ [extracellular space] + Thiosulfate [extracellular space] + MNXM558 [cytosol_6] => Hydrogen sulfide [extracellular space] + Sulfite [extracellular space] + 2 MNXM1 [cytosol_6] + MNXM2178 [cytosol_6]
   Genes: HLX48_RS07845

1254. MNXR137678_c6
   5 MNXM1 [cytosol_6] + MNXM10 [cytosol_6] + MNXM1755 [cytosol_6] => 4 H+ [extracellular space] + MNXM8 [cytosol_6] + MNXM1843 [cytosol_6]
   Genes: HLX48_RS03605 or HLX48_RS03620 or HLX48_RS06045 or HLX48_RS07210 or HLX48_RS09040 and HLX48_RS06055 and HLX48_RS09030 and HLX48_RS13940 and HLX48_RS13945

1255. MNXR137678_c6_r
   4 H+ [extracellular space] + MNXM8 [cytosol_6] + MNXM1843 [cytosol_6] => 5 MNXM1 [cytosol_6] + MNXM10 [cytosol_6] + MNXM1755 [cytosol_6]
   Genes: HLX48_RS03605 or HLX48_RS03620 or HLX48_RS06045 or HLX48_RS07210 or HLX48_RS09040 and HLX48_RS06055 and HLX48_RS09030 and HLX48_RS13940 and HLX48_RS13945

1256. MNXR104805_e6
   2 H+ [extracellular space] + MNXM5 [cytosol_6] + MNXM10 [cytosol_6] => 2 MNXM1 [cytosol_6] + MNXM738702 [cytosol_6] + MNXM8 [cytosol_6]
   Genes: HLX48_RS09505 and HLX48_RS09510

1257. MNXR137699_c6
   MNXM1 [cytosol_6] + MNXM10 [cytosol_6] + 2 MNXM27 [cytosol_6] + MNXM232 [cytosol_6] => 2 Sodium [extracellular space] + MNXM8 [cytosol_6] + MNXM191 [cytosol_6]
   Genes: HLX48_RS00960 or HLX48_RS01625 or HLX48_RS03370 or HLX48_RS03620 or HLX48_RS04470 or HLX48_RS05345 or HLX48_RS05660 or HLX48_RS05730 or HLX48_RS07020 or HLX48_RS07185 or HLX48_RS09040 or HLX48_RS09145 or HLX48_RS10440 or HLX48_RS10735 or HLX48_RS12555 or HLX48_RS12620 or HLX48_RS12780 or HLX48_RS13695 or HLX48_RS14820

1258. MNXR142538_c6
   MNXM191 [cytosol_6] + 2 MNXM731953 [cytosol_6] => 2 H+ [extracellular space] + MNXM232 [cytosol_6] + 2 MNXM731962 [cytosol_6]
   Genes: HLX48_RS07650 and HLX48_RS07655

1259. MNXR100177_e6
   D-Glucose [extracellular space] + H2O [extracellular space] + MNXM232 [cytosol_6] => H+ [extracellular space] + D-Gluconate [extracellular space] + MNXM191 [cytosol_6]
   Genes: HLX48_RS12120

1260. MNXR137921_c6
   MNXM191 [cytosol_6] + 2 MNXM11246 [cytosol_6] => 2 H+ [extracellular space] + MNXM232 [cytosol_6] + 2 MNXM11247 [cytosol_6]

1261. MNXR137933_c6
   3 H+ [extracellular space] + MNXM732398 [cytosol_6] + MNXM11247 [cytosol_6] => H2O [cytosol_6] + MNXM107 [cytosol_6] + MNXM11246 [cytosol_6]
   Genes: HLX48_RS12060 or HLX48_RS14905

1262. MNXR136467_c6
   6 MNXM1 [cytosol_6] + 0.5 MNXM735438 [cytosol_6] + MNXM11247 [cytosol_6] => 4 H+ [extracellular space] + H2O [cytosol_6] + MNXM11246 [cytosol_6]

1263. MNXR99476_c6
   3 MNXM1 [cytosol_6] + MNXM39 [cytosol_6] + MNXM232 [cytosol_6] => 2 H+ [extracellular space] + MNXM13 [cytosol_6] + MNXM191 [cytosol_6]
   Genes: HLX48_RS07840

1264. MNXR157509_e6_r
   2-Dehydro-D-gluconate [extracellular space] + MNXM191 [cytosol_6] => D-Gluconate [extracellular space] + MNXM232 [cytosol_6]
   Genes: HLX48_RS02850 and HLX48_RS09825

1265. Gluconate 2 dehydrogenase  periplasm
   Ubiquinone-8 [cytosol_14] + D-Gluconate [extracellular space] => Ubiquinol-8 [cytosol_14] + 2-Dehydro-D-gluconate [extracellular space]
   Genes: HLV39_RS06465

1266. Gluconate 2 dehydrogenase  periplasm
   Ubiquinol-8 [cytosol_14] + 2-Dehydro-D-gluconate [extracellular space] => Ubiquinone-8 [cytosol_14] + D-Gluconate [extracellular space]
   Genes: HLV39_RS06465

1267. MNXR100209_e3
   H+ [extracellular space] + D-Gluconate [extracellular space] => MNXM1 [cytosol_3] + MNXM341 [cytosol_3]

1268. MNXR100209_e7
   H+ [extracellular space] + D-Gluconate [extracellular space] => MNXM1 [cytosol_7] + MNXM341 [cytosol_7]
   Genes: HLX49_RS09335

1269. MNXR100209_e4
   H+ [extracellular space] + D-Gluconate [extracellular space] => MNXM1 [cytosol_4] + MNXM341 [cytosol_4]
   Genes: HLX46_RS01485 or HLX46_RS13200

1270. MNXR100209_c6
   H+ [extracellular space] + D-Gluconate [extracellular space] => MNXM1 [cytosol_6] + MNXM341 [cytosol_6]
   Genes: HLX48_RS01615

1271. MNXR142948_c6
   MNXM1 [cytosol_6] + MNXM738432 [cytosol_6] => H+ [extracellular space] + Deoxycholate-e0 [extracellular space]
   Genes: HLX48_RS05345 or HLX48_RS05660 or HLX48_RS05730

1272. MNXR142948_c6_r
   H+ [extracellular space] + Deoxycholate-e0 [extracellular space] => MNXM1 [cytosol_6] + MNXM738432 [cytosol_6]
   Genes: HLX48_RS05345 or HLX48_RS05660 or HLX48_RS05730

Subsystem: Transport